One subsystem of EMBL GEMs Prevotella bivia DSM 20514, a genome-scale metabolic model of Prevotella bivia DSM 20514: 11 reactions and 6 genes.
The model file names no subsystems; reactions are grouped by the subsystem or pathway that their identifiers have in BiGG, VMH, KEGG or MetaCyc, so a group may be only a fragment of its pathway.

1. Murein D,D-carboxypeptidase (murein5p3p) (periplasm), EC 3.4.16.4
   H2O + Two linked disacharide pentapeptide and tripeptide murein units (uncrosslinked, middle of chain) → D-Alanine + Two linked disacharide tetrapeptide and tripeptide murein units (uncrosslinked, middle of chain)  (periplasm)
   Genes: dacB

2. Murein polymerizing transglycosylase
   2 Undecaprenyl-diphospho-N-acetylmuramoyl-(N-acetylglucosamine)-L-ala-D-glu-meso-2,6-diaminopimeloyl-D-ala-D-ala [cytosol] → 2 H+ [cytosol] + 2 Undecaprenyl diphosphate [cytosol] + Two linked disacharide pentapeptide murein units (uncrosslinked, middle of chain) [periplasm]
   Genes: WP_004336847.1 or PREBIDRAFT_RS10485 or PREBIDRAFT_RS02410

3. Murein crosslinking transpeptidase 1A:(A2pm->D-ala) (periplasm)
   Two linked disacharide pentapeptide murein units (uncrosslinked, middle of chain) → D-Alanine + Two disacharide linked murein units, pentapeptide crosslinked tetrapeptide (A2pm->D-ala) (middle of chain)  (periplasm)
   Genes: PREBIDRAFT_RS04110 or PREBIDRAFT_RS10485 or PREBIDRAFT_RS02410

4. Murein D,D-carboxypeptidase (murein5px4p) (periplasm), EC 3.4.16.4
   H2O + Two disacharide linked murein units, pentapeptide crosslinked tetrapeptide (A2pm->D-ala) (middle of chain) → D-Alanine + Two disacharide linked murein units, tetrapeptide corsslinked tetrapeptide (A2pm->D-ala) (middle of chain)  (periplasm)
   Genes: dacB

5. Murein crosslinking transpeptidase 1B:(A2pm->A2pm) (periplasm)
   Two linked disacharide pentapeptide murein units (uncrosslinked, middle of chain) → D-Alanyl-D-alanine + Two disacharide linked murein units, pentapeptide corsslinked tripeptide (A2pm->A2pm) (middle of chain)  (periplasm)
   Genes: PREBIDRAFT_RS04110 or PREBIDRAFT_RS10485 or PREBIDRAFT_RS02410

6. Murein D,D-carboxypeptidase (murein5p5p) (periplasm), EC 3.4.16.4
   H2O + Two linked disacharide pentapeptide murein units (uncrosslinked, middle of chain) → D-Alanine + Two linked disacharide pentapeptide and tetrapeptide murein units (uncrosslinked, middle of chain)  (periplasm)
   Genes: dacB

7. Murein D,D-carboxypeptidase (murein5p4p) (periplasm), EC 3.4.16.4
   H2O + Two linked disacharide pentapeptide and tetrapeptide murein units (uncrosslinked, middle of chain) → D-Alanine + Two linked disacharide tetrapeptide murein units (uncrosslinked, middle of chain)  (periplasm)
   Genes: dacB

8. Murein L,D-carboxypeptidase (murein4p4p) (periplasm), EC 3.4.17.13
   H2O + Two linked disacharide tetrapeptide murein units (uncrosslinked, middle of chain) → D-Alanine + Two linked disacharide tetrapeptide and tripeptide murein units (uncrosslinked, middle of chain)  (periplasm)

9. Murein polymerizing transglycosylase 2 (three linked units)
   Undecaprenyl-diphospho-N-acetylmuramoyl-(N-acetylglucosamine)-L-ala-D-glu-meso-2,6-diaminopimeloyl-D-ala-D-ala [cytosol] + Two linked disacharide pentapeptide murein units (uncrosslinked, middle of chain) [periplasm] → H+ [cytosol] + Undecaprenyl diphosphate [cytosol] + Three linked disacharide pentapeptide murein units (uncrosslinked, middle of chain) [periplasm]
   Genes: mtgA or PREBIDRAFT_RS10485 or PREBIDRAFT_RS02410

10. Murein crosslinking transpeptidase 1A:(A2pm->D-ala) (periplasm)
   Three linked disacharide pentapeptide murein units (uncrosslinked, middle of chain) → 2 D-Alanine + Three disacharide linked murein units (pentapeptide crosslinked tetrapeptide (A2pm->D-ala) tetrapeptide corsslinked tetrapeptide (A2pm->D-ala)) (middle of chain)  (periplasm)
   Genes: PREBIDRAFT_RS04110 or PREBIDRAFT_RS10485 or PREBIDRAFT_RS02410

11. Murein D,D-carboxypeptidase (murein5px4px4p) (periplasm), EC 3.4.16.4
   H2O + Three disacharide linked murein units (pentapeptide crosslinked tetrapeptide (A2pm->D-ala) tetrapeptide corsslinked tetrapeptide (A2pm->D-ala)) (middle of chain) → D-Alanine + Three disacharide linked murein units (tetrapeptide crosslinked tetrapeptide (A2pm->D-ala) & tetrapeptide corsslinked tetrapeptide (A2pm->D-ala)) (middle of chain)  (periplasm)
   Genes: dacB

Subsystem: Murein Biosynthesis